Gut microbiome atlas model msp_0271: genome-scale metabolic model of [Eubacterium] sp. CAG:180 (metagenomic species pangenome msp_0271)
An automatically built model of a metagenomic species pangenome from the Human Gut Microbiome Atlas. It has no gene rules.

The model has 1386 reactions, 1367 metabolites and 0 genes. Metabolites by compartment: cytosol 1224, boundary 142, extracellularC 1.
The model file names no subsystems; reactions are grouped by the subsystem or pathway that their identifiers have in BiGG, VMH, KEGG or MetaCyc, so a group may be only a fragment of its pathway.

Subsystems (reactions, genes):
- Reactions with no subsystem: 379, 0
- Transport: 153, 0
- Exchange and demand reactions: 132, 0
- Purine metabolism: 60, 0
- Pyrimidine metabolism: 46, 0
- Fatty acid biosynthesis: 33, 0
- Cysteine and methionine metabolism: 31, 0
- Porphyrin and chlorophyll metabolism: 21, 0
- Glycolysis / Gluconeogenesis: 19, 0
- Galactose metabolism: 19, 0
- Alanine, aspartate and glutamate metabolism: 18, 0
- Arginine and proline metabolism: 18, 0
- Aminoacyl-tRNA biosynthesis: 17, 0
- Nicotinate and nicotinamide metabolism: 16, 0
- Terpenoid backbone biosynthesis: 16, 0
- Amino sugar and nucleotide sugar metabolism: 15, 0
- Phenylalanine, tyrosine and tryptophan biosynthesis: 14, 0
- Starch and sucrose metabolism: 13, 0
- Pentose and glucuronate interconversions: 13, 0
- Valine, leucine and isoleucine biosynthesis: 13, 0
- Pentose phosphate pathway: 13, 0
- Glycine, serine and threonine metabolism: 12, 0
- Folate biosynthesis: 12, 0
- Lysine biosynthesis: 12, 0
- Glycerophospholipid metabolism: 12, 0
- Pantothenate and CoA biosynthesis: 11, 0
- Fructose and mannose metabolism: 11, 0
- Citrate cycle (TCA cycle): 10, 0
- Thiamine metabolism: 10, 0
- Drug metabolism - other enzymes: 10, 0
- Propanoate metabolism: 9, 0
- Glycerolipid metabolism: 9, 0
- One carbon pool by folate: 9, 0
- Histidine metabolism: 9, 0
- Peptidoglycan biosynthesis: 9, 0
- Pyruvate metabolism: 8, 0
- Glyoxylate and dicarboxylate metabolism: 7, 0
- Butanoate metabolism: 7, 0
- Inositol phosphate metabolism: 7, 0
- Phenylalanine metabolism: 6, 0
- Valine, leucine and isoleucine degradation: 6, 0
- Sphingolipid metabolism: 6, 0
- Vitamin B6 metabolism: 5, 0
- Streptomycin biosynthesis: 5, 0
- Ubiquinone and other terpenoid-quinone biosynthesis: 5, 0
- Methane metabolism: 5, 0
- Riboflavin metabolism: 4, 0
- Glutathione metabolism: 4, 0
- Sulfur metabolism: 4, 0
- Primary bile acid biosynthesis: 4, 0
- Lipopolysaccharide biosynthesis: 4, 0
- Nitrogen metabolism: 3, 0
- Taurine and hypotaurine metabolism: 3, 0
- D-Alanine metabolism: 3, 0
- Lysine degradation: 3, 0
- beta-Alanine metabolism: 3, 0
- Tryptophan metabolism: 3, 0
- Tyrosine metabolism: 3, 0
- D-Arginine and D-ornithine metabolism: 3, 0
- Selenocompound metabolism: 3, 0
- Nitrotoluene degradation: 3, 0
- Synthesis and degradation of ketone bodies: 2, 0
- Carbon fixation in photosynthetic organisms: 2, 0
- Biotin metabolism: 2, 0
- L-idonate degradation: 2, 0
- Cyanoamino acid metabolism: 2, 0
- Phosphonate and phosphinate metabolism: 2, 0
- D-Glutamine and D-glutamate metabolism: 2, 0
- Aminobenzoate degradation: 2, 0
- Butirosin and neomycin biosynthesis: 2, 0
- Naphthalene degradation: 2, 0
- Fatty Acid Degradation: 2, 0
- Ether lipid metabolism: 2, 0
- Chloroalkane and chloroalkene degradation: 2, 0
- (aminomethyl)phosphonate degradation: 1, 0
- pyruvate fermentation to acetate and lactate I: 1, 0
- superoxide radicals degradation: 1, 0
- superpathway of chorismate metabolism: 1, 0
- S-methyl-5-thio-alpha-D-ribose 1-phosphate degradation II: 1, 0
- choline-O-sulfate degradation: 1, 0
- succinoglycan biosynthesis: 1, 0
- sedoheptulose bisphosphate bypass: 1, 0
- L-lysine biosynthesis I: 1, 0
- glycocholate metabolism (bacteria): 1, 0
- methylglyoxal degradation VI: 1, 0
- superpathway of seleno-compound metabolism: 1, 0
- lactose degradation II: 1, 0
- Phenylpropanoid biosynthesis: 1, 0
- Chlorocyclohexane and chlorobenzene degradation: 1, 0
- Biosynthesis of ansamycins: 1, 0
- Metabolism of xenobiotics by cytochrome P450: 1, 0
- long-chain fatty acid activation: 1, 0
- N-Glycan biosynthesis: 1, 0
- S-adenosyl-L-methionine cycle I: 1, 0
- Glycosphingolipid biosynthesis - ganglio series: 1, 0
- Penicillin and cephalosporin biosynthesis: 1, 0
- UREA CYCLE: 1, 0
- vancomycin resistance I: 1, 0
- Ascorbate and aldarate metabolism: 1, 0
- Biosynthesis of unsaturated fatty acids: 1, 0
- enterobacterial common antigen biosynthesis: 1, 0
- superpathway of cytosolic glycolysis (plants), pyruvate dehydrogenase and TCA cycle: 1, 0
- superpathway of fatty acid biosynthesis II (plant): 1, 0
- superpathway of branched chain amino acid biosynthesis: 1, 0
- Xylene degradation: 1, 0
- superpathway of phospholipid biosynthesis I (bacteria): 1, 0
- Flavone and flavonol biosynthesis: 1, 0
- 1,5-anhydrofructose degradation: 1, 0
- sulfide oxidation III (persulfide dioxygenase): 1, 0
- ketogluconate metabolism: 1, 0
- Polyketide sugar unit biosynthesis: 1, 0
- ATP biosynthesis: 1, 0
- L-leucine degradation I: 1, 0

Biomass reaction Biomass_Bacteria: 54.613 H2O + 59.98 ATP + 0.001787 NAD + 4.5e-05 NADH + 0.000335 NADPH + 0.000112 NADP + 0.000168 CoA + 0.01128 NH3 + 0.000223 FAD + 0.000223 Pyridoxal phosphate + 0.000223 S-Adenosyl-L-methionine + 0.000279 Acetyl-CoA + 0.2557 L-Glutamate + 0.000223 Heme + 0.003008 Mn2+ + 0.5953 Glycine + 0.003008 Zn2+ + 0.4991 L-Alanine + 0.2091 GTP + 0.3334 L-Lysine + 0.2342 L-Aspartate + 0.000223 GSH + 0.00376 Sulfate + 0.2874 L-Arginine + 0.1298 CTP + 0.2557 L-Glutamine + 0.2097 L-Serine + 0.000223 TPP + 0.003008 Cu2+ + 0.1493 L-Methionine + 0.1401 UTP + 0.004512 Ca2+ + 0.05523 L-Tryptophan + 0.18 L-Phenylalanine + 0.134 L-Tyrosine + 3.1e-05 Malonyl-CoA + 9.8e-05 Succinyl-CoA + 0.08899 L-Cysteine + 0.000223 Tetrahydrofolate + 0.004512 Cl- + 0.4378 L-Leucine + 0.02481 dATP + 0.03327 Putrescine + 0.0921 L-Histidine + 0.000223 5-10-Methylenetetrahydrofolate + 0.2148 L-Proline + 0.2342 L-Asparagine + 0.003008 Co2+ + 0.4119 L-Valine + 0.2465 L-Threonine + 0.000223 10-Formyltetrahydrofolate + 0.000223 Chorismate + 0.000223 Riboflavin + 0.02561 dGTP + 0.007519 Mg + 0.006744 Spermidine + 0.2823 L-Isoleucine + 0.000223 5-Methyltetrahydrofolate + 0.02561 dCTP + 0.02481 TTP + 0.000223 Siroheme + 5.5e-05 Bactoprenyl diphosphate + 0.006767 Fe2+ + 0.006767 fe3 + 0.001345 two linked disacharide tripeptide murein units (uncrosslinked, middle of chain) + 0.000605 two disacharide linked murein units, tripeptide crosslinked tetrapeptide (A2pm->D-ala) (middle of chain) + 0.005381 two linked disacharide tetrapeptide murein units (uncrosslinked, middle of chain) + 0.005448 two disacharide linked murein units, tetrapeptide corsslinked tetrapeptide (A2pm->D-ala) (middle of chain) + 0.000673 three disacharide linked murein units (tetrapeptide crosslinked tetrapeptide (A2pm->D-ala) & tetrapeptide corsslinked tetrapeptide (A2pm->D-ala)) (middle of chain) => 59.81 ADP + 58.8062 Phosphate + 0.7498 PPi + 59.81 H+ + Biomass